Pathway: Bacterial chemotaxis - Arthrobacter sp. TES
KEGG pathway artt02030
Organism: Arthrobacter sp. TES (Prokaryotes > Bacteria > Actinomycetota > Arthrobacter)
The steps and any description are KEGG's general ones. This genome's genes are matched to them by orthology.
Only part of this genome's gene assignments is listed here.
Class: Cellular Processes > Cell motility

[Interactions and regulation (reference wiring, genes placed by orthology)]
  D-Ribose activates IG195_08435 [rbsB]/IG195_10695 [rbsB].

[Genes]
  fliG (IG195_03775): flagellar motor switch protein FliG [K02410]
  fliN (IG195_03705): flagellar motor switch protein FliN [K02417]
  IG195_08435: sugar ABC transporter substrate-binding protein [K10439]
  IG195_10695: sugar ABC transporter substrate-binding protein [K10439]
